Benzoxazinoid biosynthesis in Legionella pneumophila (strain Lens)
Subsystem of Path2Models BMID000000140486, a genome-scale metabolic model of Legionella pneumophila (strain Lens). It holds 1 reaction and 1 gene.
The model assigns no subsystems; reactions are grouped by the KEGG pathway of their KEGG reaction, so a group may be only a fragment of its pathway. Arrows are two-way because the pipeline did not curate directions.

1. (1S,2R)-1-C-(indol-3-yl)glycerol 3-phosphate D-glyceraldehyde-3-phosphate-lyase (MNXR5141_i), EC 4.1.2.8, 4.2.1.20
   indole + D-glyceraldehyde 3-phosphate <-> (1S,2R)-1-C-(indol-3-yl)glycerol 3-phosphate(2-)  (intracellular)
   Genes: lpl1268
   KEGG R02340